azospira_genomic (mishakula-group/community_sampling): chorismate biosynthesis from 3-dehydroquinate
Organism: an organism or community that the file does not name
6 reactions and 4 genes.
The model file names no subsystems; reactions are grouped by the subsystem or pathway that their identifiers have in BiGG, VMH, KEGG or MetaCyc, so a group may be only a fragment of its pathway.

- ATP0 [oryzae_c] + Shikimate0 [oryzae_c] + 0.01 oryzae_SHKK_oryzae_c upper bound [fraction_reaction] => H+0 [oryzae_c] + ADP0 [oryzae_c] + 3-phosphoshikimate0 [oryzae_c]. ATP:shikimate 3-phosphotransferase (EC 2.7.1.71), no gene assigned.
- NADP0 [oryzae_c] + Shikimate0 [oryzae_c] + 0.01 oryzae_SHK3Dr_oryzae_c upper bound [fraction_reaction] <=> H+0 [oryzae_c] + NADPH0 [oryzae_c] + 3-Dehydroshikimate0 [oryzae_c] + 0.01 oryzae_SHK3Dr_oryzae_c lower bound [fraction_reaction]. Shikimate:NADP+ 3-oxidoreductase (EC 1.1.1.25), encoded by oryzae_NC_016616_1_451120_450323.
- NADP0 [oryzae_c] + Shikimate0 [oryzae_c] + 0.01 oryzae_rxn01741_oryzae_c0_oryzae_c upper bound [fraction_reaction] <=> H+0 [oryzae_c] + NADPH0 [oryzae_c] + 5-Dehydroshikimate0 [oryzae_c] + 0.01 oryzae_rxn01741_oryzae_c0_oryzae_c lower bound [fraction_reaction]. Shikimate:NADP+ 5-oxidoreductase (EC 1.1.1.25), encoded by oryzae_NC_016616_1_451120_450323.
- Phosphoenolpyruvate0 [oryzae_c] + 3-phosphoshikimate0 [oryzae_c] + 0.01 oryzae_PSCIT_oryzae_c upper bound [fraction_reaction] <=> Phosphate0 [oryzae_c] + 5-O--1-Carboxyvinyl-3-phosphoshikimate0 [oryzae_c] + 0.01 oryzae_PSCIT_oryzae_c lower bound [fraction_reaction]. Phosphoenolpyruvate:3-phosphoshikimate 5-O-(1-carboxyvinyl)-transferase (EC 2.5.1.19), encoded by oryzae_NC_016616_1_2053300_2054577.
- 5-O--1-Carboxyvinyl-3-phosphoshikimate0 [oryzae_c] + 0.01 oryzae_CHORS_oryzae_c upper bound [fraction_reaction] => Phosphate0 [oryzae_c] + Chorismate0 [oryzae_c]. 5-O-(1-Carboxyvinyl)-3-phosphoshikimate phosphate-lyase (chorismate-forming) (EC 4.2.3.5, 4.6.1.4), encoded by oryzae_NC_016616_1_3440991_3439903.
- 5-Dehydroquinate0 [oryzae_c] + 0.01 oryzae_DHQTi_oryzae_c upper bound [fraction_reaction] => H2O0 [oryzae_c] + 3-Dehydroshikimate0 [oryzae_c]. 3-Dehydroquinate hydro-lyase (EC 4.2.1.10), encoded by oryzae_NC_016616_1_386644_387063.

Genes: oryzae_NC_016616_1_3440991_3439903, oryzae_NC_016616_1_451120_450323, oryzae_NC_016616_1_386644_387063, oryzae_NC_016616_1_2053300_2054577